A KEGG organism pathway
Organism: Listeria monocytogenes EGD (serotype 1/2a) (Prokaryotes > Bacteria > Bacilli > Listeria)
Genes are placed on KEGG's reference pathway by orthology. The organism may not use every step.

[Genes]
* LMON_0583: Protein export cytoplasm protein SecA ATPase RNA helicase (TC 3.A.5.1.1) [K03070; EC 7.4.2.8]
* secA (LMON_2522): Protein export cytoplasm protein SecA ATPase RNA helicase (TC 3.A.5.1.1) [K03070; EC 7.4.2.8]
* secE (LMON_0245): Preprotein translocase subunit SecE (TC 3.A.5.1.1) [K03073]
* secG (LMON_2462): Preprotein translocase subunit SecG (TC 3.A.5.1.1) [K03075]
* secY (LMON_2633): Preprotein translocase secY subunit (TC 3.A.5.1.1) [K03076]
* ffh (LMON_1868): Signal recognition particle, subunit Ffh SRP54 (TC 3.A.5.1.1) [K03106; EC 3.6.5.4]
* LMON_1870: Signal recognition particle receptor protein FtsY (=alpha subunit) (TC 3.A.5.1.1) [K03110]
* LMON_0370: sec-independent protein translocase protein TatA [K03116]
* LMON_0369: sec-independent protein translocase protein TatC [K03118]
* LMON_1595: Preprotein translocase subunit YajC (TC 3.A.5.1.1) [K03210]
* LMON_1442: Inner membrane protein translocase component YidC, OxaA protein [K03217]
* LMON_2872: Inner membrane protein translocase component YidC, short form OxaI-like [K03217]
* LMON_1593: Protein-export membrane protein SecD (TC 3.A.5.1.1) / Protein-export membrane protein SecF (TC 3.A.5.1.1) [K12257]

This pathway is Bacterial secretion system - Listeria monocytogenes EGD (serotype 1/2a).
KEGG pathway lmod03070
Class: Environmental Information Processing > Membrane transport
